749219.3 (emmamglass/PATHGENN): Exchange and demand reactions
Organism: Moraxella catarrhalis RH4
49 reactions.

Boundary reactions, extracellular, both ways: Ca2+; L-Tyrosine; Oxaloacetate; D-Fructose; Co2+; Fe2+; Na+; PAN; Riboflavin; L-Tryptophan; Nicotinamide; Nitrite; Mg; L-Valine; Deoxycytidine; L-Proline; Pyridoxol; Mn2+; Phosphate; K+; BIOT; L-Histidine; Inosine; Folate; Trithionate; Cl-; L-Phenylalanine; L-Threonine; Thiamin; L-Leucine; L-Methionine; Nitrate; Citrate; L-Cysteine; H2O; H+; Ubiquinol-8; L-Alanine; L-Arginine; L-Asparagine; L-Aspartate; L-Glutamine; L-Glutamate; Glycine; L-Isoleucine; L-Lysine; L-Serine; D-Glucose.
Boundary reactions, cytosol, leaves the system: Biomass.